638_or_mb1_mdr_rdr_dp_mb2_lib_bz_fix (JorgeAEP/JorgeEspejel_MasterThesis): Alternate Carbon, Levulinate Metabolism
Organism: an organism or community that the file does not name
7 reactions and 2 genes.
The model file names no subsystems; reactions are grouped by the subsystem or pathway that their identifiers have in BiGG, VMH, KEGG or MetaCyc, so a group may be only a fragment of its pathway.

1. Levulinate CoA ligase (LEVUACOAL)
   4 Oxopentanoate + ATP + CoA => 4 Oxopentanoyl CoA + AMP + Diphosphate  (cytosol)

2. 4 Oxopentanoyl CoA 4 dehydrogenase (NAD) (4OXPTCOADHx)
   4 Oxopentanoyl CoA + H+ + NADH => 4 Hydroxypentanoyl CoA + NAD+  (cytosol)
   Genes: PIEJJB_02611

3. 4 Hydroxypentanoyl CoA kinase (4HPTNCOAK)
   4 Hydroxypentanoyl CoA + ATP => 4 Phosphooxypentanoyl CoA + ADP + H+  (cytosol)
   Genes: PIEJJB_02169

4. 4 (Phosphooxy pentanoyl CoA mutase (4POPCOAM)
   4 Phosphooxypentanoyl CoA => 3 Pentenoyl CoA + Phosphate  (cytosol)

5. 4 (Phosphooxy pentanoyl CoA mutase (4POPCOAM2)
   3 Pentenoyl CoA <=> 2 Pentenoyl CoA  (cytosol)

6. 4 (Phosphooxy pentanoyl CoA mutase (4POPCOAM3)
   2 Pentenoyl CoA + H2O => 3-Hydroxypentoyl-CoA  (cytosol)

7. 4 Oxopentanoyl CoA 4 dehydrogenase (NADP) (4OXPTCOADHy)
   4 Oxopentanoyl CoA + H+ + NADPH => 4 Hydroxypentanoyl CoA + NADP+  (cytosol)
   Genes: PIEJJB_02611

Genes: PIEJJB_02169, PIEJJB_02611